A KEGG organism pathway
Organism: Halomonas sp. TD01 (Prokaryotes > Bacteria > other Gammaproteobacteria > Halomonas)
The steps and any description are KEGG's general ones. This genome's genes are matched to them by orthology.

Genes:
HPTD01_688: Single-stranded-DNA-specific exonuclease RecJ [K07462; EC 3.1.-.-]
HPTD01_1016: Single-stranded DNA-binding protein [K03111]
HPTD01_3185: Single-stranded DNA-binding protein [K03111]
HPTD01_1151: DNA recombination and repair protein RecF [K03629]
HPTD01_2744: DNA recombination and repair protein RecO [K03584]
HPTD01_3724: Recombination protein RecR [K06187]
HPTD01_418: RecA protein [K03553]
HPTD01_1801: DNA polymerase I (EC [K02335; EC 2.7.7.7]
HPTD01_3099: Holliday junction ATP-dependent DNA helicase RuvA (EC [K03550]
HPTD01_3100: Holliday junction ATP-dependent DNA helicase RuvB (EC [K03551; EC 5.6.2.4]
HPTD01_3098: Crossover junction endodeoxyribonuclease RuvC (EC [K01159; EC 3.1.21.10]
HPTD01_1221: ATP-dependent DNA helicase RecG (EC [K03655; EC 5.6.2.4]
HPTD01_570: Uncharacterized protein BT3327 [K03655; EC 5.6.2.4]
HPTD01_2280: Exodeoxyribonuclease V beta chain (EC [K03582; EC 3.1.11.5]
HPTD01_2281: Exodeoxyribonuclease V gamma chain (EC [K03583; EC 3.1.11.5]
HPTD01_2279: Exodeoxyribonuclease V alpha chain (EC [K03581; EC 3.1.11.5]
HPTD01_620: DNA polymerase III alpha subunit (EC [K02337; EC 2.7.7.7]
HPTD01_1152: DNA polymerase III beta subunit (EC [K02338; EC 2.7.7.7]
HPTD01_3726: DNA polymerase III subunits gamma and tau (EC [K02343; EC 2.7.7.7]
HPTD01_3398: DNA polymerase III delta subunit (EC [K02340; EC 2.7.7.7]
HPTD01_2707: DNA polymerase III delta prime subunit (EC [K02341; EC 2.7.7.7]
HPTD01_1925: nuclease, putative() [K02342; EC 2.7.7.7]
HPTD01_2082: DNA polymerase III epsilon subunit (EC [K02342; EC 2.7.7.7]
HPTD01_2952: hypothetical protein [K02342; EC 2.7.7.7]
HPTD01_3206: DNA polymerase III epsilon subunit (EC [K02342; EC 2.7.7.7]
HPTD01_3214: DNA polymerase III epsilon subunit (EC [K02342; EC 2.7.7.7]
HPTD01_567: DNA polymerase III chi subunit (EC [K02339; EC 2.7.7.7]
HPTD01_1863: Helicase PriA essential for oriC/DnaA-independent DNA replication [K04066; EC 5.6.2.4]

Name of this pathway: Homologous recombination - Halomonas sp. TD01
KEGG pathway hbp03440
Class: Genetic Information Processing > Replication and repair
